One subsystem of m9-EX_glc_e:3.72-EX_glcn_e:3.72Context_Model (extrevaro/e-merlin), a genome-scale metabolic model of Pseudomonas putida KT2440: 135 reactions and 177 genes.
The model file names no subsystems; reactions are grouped by the subsystem or pathway that their identifiers have in BiGG, VMH, KEGG or MetaCyc, so a group may be only a fragment of its pathway.

1. 2-Acyl-sn-glycero-3-phosphoethanolamine (n-C16:0) transporter via facilitated diffusion (periplasm)
   2-Acyl-sn-glycero-3-phosphoethanolamine (n-C16:0) [periplasm] -> 2-Acyl-sn-glycero-3-phosphoethanolamine (n-C16:0) [cytosol]
   Genes: PP_1700

2. 2-Acyl-sn-glycero-3-phosphoethanolamine (n-C16:1) transporter via facilitated diffusion (periplasm)
   2-Acyl-sn-glycero-3-phosphoethanolamine (n-C16:1) [periplasm] -> 2-Acyl-sn-glycero-3-phosphoethanolamine (n-C16:1) [cytosol]
   Genes: PP_1700

3. 2-Acyl-sn-glycero-3-phosphoethanolamine (n-C18:0) transporter via facilitated diffusion (periplasm)
   2-Acyl-sn-glycero-3-phosphoethanolamine (n-C18:0) [periplasm] -> 2-Acyl-sn-glycero-3-phosphoethanolamine (n-C18:0) [cytosol]
   Genes: PP_1700

4. 2-Acyl-sn-glycero-3-phosphoethanolamine (n-C18:1) transporter via facilitated diffusion (periplasm)
   2-Acyl-sn-glycero-3-phosphoethanolamine (n-C18:1) [periplasm] -> 2-Acyl-sn-glycero-3-phosphoethanolamine (n-C18:1) [cytosol]
   Genes: PP_1700

5. 2-Acyl-sn-glycero-3-phosphoglycerol (n-C16:0) transporter via facilitated diffusion (periplasm)
   2-Acyl-sn-glycero-3-phosphoglycerol (n-C16:0) [periplasm] -> 2-Acyl-sn-glycero-3-phosphoglycerol (n-C16:0) [cytosol]
   Genes: PP_1700

6. 2-Acyl-sn-glycero-3-phosphoglycerol (n-C16:1) transporter via facilitated diffusion (periplasm)
   2-Acyl-sn-glycero-3-phosphoglycerol (n-C16:1) [periplasm] -> 2-Acyl-sn-glycero-3-phosphoglycerol (n-C16:1) [cytosol]
   Genes: PP_1700

7. 2-Acyl-sn-glycero-3-phosphoglycerol (n-C18:0) transporter via facilitated diffusion (periplasm)
   2-Acyl-sn-glycero-3-phosphoglycerol (n-C18:0) [periplasm] -> 2-Acyl-sn-glycero-3-phosphoglycerol (n-C18:0) [cytosol]
   Genes: PP_1700

8. 2-Acyl-sn-glycero-3-phosphoglycerol (n-C18:1) transporter via facilitated diffusion (periplasm)
   2-Acyl-sn-glycero-3-phosphoglycerol (n-C18:1) [periplasm] -> 2-Acyl-sn-glycero-3-phosphoglycerol (n-C18:1) [cytosol]
   Genes: PP_1700

9. 2 ketogluconate transporter
   2-Dehydro-D-gluconate [periplasm] + H+ [periplasm] -> 2-Dehydro-D-gluconate [cytosol] + H+ [cytosol]
   Genes: PP_3377

10. Citrate transport via sodium symport  periplasm
   Cis-Aconitate [periplasm] + Sodium [periplasm] -> Cis-Aconitate [cytosol] + Sodium [cytosol]
   Genes: PP_1416 and PP_1417 and PP_1418

11. Allantoin transport in via proton symport (periplasm)
   Allantoin [periplasm] + H+ [periplasm] <-> Allantoin [cytosol] + H+ [cytosol]
   Genes: PP_4309

12. L-arabinose transport via proton antiport (periplasm)
   L-Arabinose [cytosol] + H+ [periplasm] -> L-Arabinose [periplasm] + H+ [cytosol]
   Genes: PP_2428

13. L-arginine transport via ABC system (periplasm), EC 3.6.3.21
   ATP C10H12N5O13P3 [cytosol] + L-Arginine [periplasm] + H2O [cytosol] -> ADP C10H12N5O10P2 [cytosol] + L-Arginine [cytosol] + H+ [cytosol] + Phosphate [cytosol]
   Genes: (PP_1297 and PP_1298 and PP_1299 and PP_1300) or (PP_4483 and PP_4484 and PP_4485 and PP_4486)

14. L lysine transport in via proton symport  periplasm
   L-Arginine [periplasm] + H+ [periplasm] -> L-Arginine [cytosol] + H+ [cytosol]
   Genes: PP_3727

15. Arsenate reversible transport via symport (periplasm)
   Arsenate [periplasm] + H+ [periplasm] -> Arsenate [cytosol] + H+ [cytosol]
   Genes: PP_1373 or PP_4103

16. Benzoate transport in via proton symport (periplasm)
   Benzoate [periplasm] + H+ [periplasm] <-> Benzoate [cytosol] + H+ [cytosol]
   Genes: PP_3165

17. Benzoate transport in via proton symport  2H
   Benzoate [periplasm] + 2 H+ [periplasm] -> Benzoate [cytosol] + 2 H+ [cytosol]
   Genes: PP_1188

18. Cob(1)alamin transport via ABC system (periplasm), EC 3.6.3.33
   ATP C10H12N5O13P3 [cytosol] + Cob(I)alamin [periplasm] + H2O [cytosol] -> ADP C10H12N5O10P2 [cytosol] + Cob(I)alamin [cytosol] + H+ [cytosol] + Phosphate [cytosol]
   Genes: (PP_0524 and PP_2416 and PP_2417) or (PP_0524 and PP_4687 and PP_4688)

19. Cadmium (Cd+2) transport out via proton antiport (periplasm)
   Cadmium [cytosol] + H+ [periplasm] + Potassium [periplasm] -> Cadmium [periplasm] + H+ [cytosol] + Potassium [cytosol]
   Genes: PP_0026

20. L-Cysteinylglycine (Cys-Gly) transport via ABC system (periplasm)
   ATP C10H12N5O13P3 [cytosol] + Cys Gly C5H10N2O3S [periplasm] + H2O [cytosol] -> ADP C10H12N5O10P2 [cytosol] + Cys Gly C5H10N2O3S [cytosol] + H+ [cytosol] + Phosphate [cytosol]
   Genes: (PP_0878 and PP_0879 and PP_0880 and PP_0881 and PP_0882) or (PP_0878 and PP_0879 and PP_0880 and PP_0881 and PP_0884) or (PP_0878 and PP_0879 and PP_0880 and PP_0881 and PP_0885)

21. Choline transport via ABC system (periplasm)
   ATP C10H12N5O13P3 [cytosol] + Choline C5H14NO [periplasm] + H2O [cytosol] -> ADP C10H12N5O10P2 [cytosol] + Choline C5H14NO [cytosol] + H+ [cytosol] + Phosphate [cytosol]
   Genes: (PP_0294 and PP_0295 and PP_0296) or (PP_0868 and PP_0869 and PP_0870) or (PP_0868 and PP_0870 and PP_0871)

22. Creatine transport via proton symport  reversible  periplasm
   Creatine cytosol [periplasm] + H+ [periplasm] <-> Creatine cytosol [cytosol] + H+ [cytosol]
   Genes: PP_3666

23. L-carnitine transport via ABC system (periplasm)
   ATP C10H12N5O13P3 [cytosol] + L-Carnitine [periplasm] + H2O [cytosol] -> ADP C10H12N5O10P2 [cytosol] + L-Carnitine [cytosol] + H+ [cytosol] + Phosphate [cytosol]
   Genes: (PP_0294 and PP_0295 and PP_0304) or (PP_0868 and PP_0869 and PP_0870) or (PP_0868 and PP_0870 and PP_0871)

24. Chromate transport out via proton antiport (cytoplasm to periplasm)
   Chromate [cytosol] + H+ [periplasm] -> Chromate [periplasm] + H+ [cytosol]
   Genes: PP_2556

25. Cytosine transport in via proton symport (periplasm)
   Cytosine [periplasm] + H+ [periplasm] -> Cytosine [cytosol] + H+ [cytosol]
   Genes: PP_3187

26. Cyanate transport via proton symport  periplasm
   Hydrogen cyanide [periplasm] + H+ [periplasm] -> Hydrogen cyanide [cytosol] + H+ [cytosol]
   Genes: PP_0970 or PP_3751

27. L-cysteine uptake via ABC system (periplasm), EC 3.6.3.21
   ATP C10H12N5O13P3 [cytosol] + L-Cysteine [periplasm] + H2O [cytosol] -> ADP C10H12N5O10P2 [cytosol] + L-Cysteine [cytosol] + H+ [cytosol] + Phosphate [cytosol]
   Genes: PP_0225 and PP_0226 and PP_0227

28. Ethanolamine transport in via proton symport
   Ethanolamine [periplasm] + H+ [periplasm] -> Ethanolamine [cytosol] + H+ [cytosol]
   Genes: PP_0544

29. Fatty-acid--CoA ligase (pentanoate / valerate transport via vectoral Co-A coupling)
   ATP C10H12N5O13P3 [cytosol] + Coenzyme A [cytosol] + H+ [periplasm] + Pentanoate [periplasm] -> AMP C10H12N5O7P [cytosol] + H+ [cytosol] + Diphosphate [cytosol] + Pentanoyl-CoA [cytosol]
   Genes: PP_2213 or PP_4549 or PP_4550

30. Ferribactin  ABC system  cytoplasm to periplasm
   ATP C10H12N5O13P3 [cytosol] + Ferribactin Pputida KT2440 specific [cytosol] + H2O [cytosol] -> ADP C10H12N5O10P2 [cytosol] + Ferribactin Pputida KT2440 specific [periplasm] + H+ [cytosol] + Phosphate [cytosol]
   Genes: PP_4216

31. Formate transport via proton symport (uptake only, periplasm)
   Formate [periplasm] + H+ [periplasm] -> Formate [cytosol] + H+ [cytosol]
   Genes: PP_1156

32. D-fructose transport via PEP:Pyr PTS (periplasm)
   D-Fructose [periplasm] + Phosphoenolpyruvate [cytosol] -> D-Fructose 1-phosphate [cytosol] + Pyruvate [cytosol]
   Genes: PP_0793 and PP_0795

33. Fumarate transport via proton symport (2 H) (periplasm)
   Fumarate [periplasm] + 2 H+ [periplasm] -> Fumarate [cytosol] + 2 H+ [cytosol]
   Genes: PP_1188

34. D-galactarte transport via proton symport, reversible (periplasm)
   D-Galactarate [periplasm] + H+ [periplasm] <-> D-Galactarate [cytosol] + H+ [cytosol]
   Genes: PP_1710 or PP_3600 or PP_4758

35. D-galacturonate transport via proton symport, reversible (periplasm)
   D-Galacturonate [periplasm] + H+ [periplasm] <-> D-Galacturonate [cytosol] + H+ [cytosol]
   Genes: PP_1167 and PP_1168 and PP_1169

36. Glycaldehyde transport via ABC system  periplasm
   ATP C10H12N5O13P3 [cytosol] + Glycolaldehyde [periplasm] + H2O [cytosol] -> ADP C10H12N5O10P2 [cytosol] + Glycolaldehyde [cytosol] + H+ [cytosol] + Phosphate [cytosol]
   Genes: PP_2673 and PP_2676

37. D-gluconate transport via proton symport, reversible (periplasm)
   D-Gluconate [periplasm] + H+ [periplasm] <-> D-Gluconate [cytosol] + H+ [cytosol]
   Genes: PP_0652 or PP_3417

38. D-glucarate transport via proton symport, reversible (periplasm)
   D-Glucarate [periplasm] + H+ [periplasm] <-> D-Glucarate [cytosol] + H+ [cytosol]
   Genes: PP_1710 or PP_3600 or PP_4758

39. D-glucuronate transport via proton symport, reversible (periplasm)
   D-Glucuronate [periplasm] + H+ [periplasm] <-> D-Glucuronate [cytosol] + H+ [cytosol]
   Genes: PP_1167 and PP_1168 and PP_1169

40. D-glucose transport via ABC system (periplasm), EC 3.6.3.17
   ATP C10H12N5O13P3 [cytosol] + D-Glucose [periplasm] + H2O [cytosol] -> ADP C10H12N5O10P2 [cytosol] + D-Glucose [cytosol] + H+ [cytosol] + Phosphate [cytosol]
   Genes: PP_1015 and PP_1016 and PP_1017 and PP_1018

41. Glutarate reversible transport via symport  periplasm
   Glutarate [periplasm] + H+ [periplasm] <-> Glutarate [cytosol] + H+ [cytosol]
   Genes: PP_1400

42. L-glutamate transport via ABC system (periplasm), EC 3.6.3.21
   ATP C10H12N5O13P3 [cytosol] + L-Glutamate [periplasm] + H2O [cytosol] -> ADP C10H12N5O10P2 [cytosol] + L-Glutamate [cytosol] + H+ [cytosol] + Phosphate [cytosol]
   Genes: (PP_1068 and PP_1069 and PP_1070 and PP_1071) or (PP_1297 and PP_1298 and PP_1299 and PP_1300)

43. Glycine betaine transport via ABC system (periplasm)
   ATP C10H12N5O13P3 [cytosol] + Glycine betaine [periplasm] + H2O [cytosol] -> ADP C10H12N5O10P2 [cytosol] + Glycine betaine [cytosol] + H+ [cytosol] + Phosphate [cytosol]
   Genes: (PP_0294 and PP_0295 and PP_0296) or (PP_0294 and PP_0295 and PP_1741) or (PP_0868 and PP_0869 and PP_0870) or (PP_0868 and PP_0870 and PP_0871)

44. Glycine betaine transport via proton symport (periplasm)
   Glycine betaine [periplasm] + H+ [periplasm] -> Glycine betaine [cytosol] + H+ [cytosol]
   Genes: PP_2914

45. Betaine transport  sodium symport
   Glycine betaine [periplasm] + Sodium [periplasm] -> Glycine betaine [cytosol] + Sodium [cytosol]
   Genes: PP_0229 or PP_3957 or PP_5061 or PP_5374

46. D-glycerate transport via proton symport, reversible (periplasm)
   H+ [periplasm] + (R)-Glycerate [periplasm] <-> H+ [cytosol] + (R)-Glycerate [cytosol]
   Genes: PP_3600

47. Glycolate transport via sodium symport (periplasm)
   Glycolate C2H3O3 [periplasm] + Sodium [periplasm] -> Glycolate C2H3O3 [cytosol] + Sodium [cytosol]
   Genes: PP_1743

48. Glycerol transport via channel (periplasm)
   Glycerol [cytosol] <-> Glycerol [periplasm]
   Genes: PP_1076

49. Glycine transport in via proton symport (periplasm)
   Glycine [periplasm] + H+ [periplasm] -> Glycine [cytosol] + H+ [cytosol]
   Genes: PP_4840

50. Glycine transport in via sodium symport (periplasm)
   Glycine [periplasm] + Sodium [periplasm] -> Glycine [cytosol] + Sodium [cytosol]
   Genes: PP_0496

51. Guanine transport in via proton symport (periplasm)
   H+ [periplasm] + Guanine [periplasm] -> H+ [cytosol] + Guanine [cytosol]
   Genes: PP_4284 or PP_4290

52. H2O transport via diffusion (periplasm)
   H2O [periplasm] <-> H2O [cytosol]
   Genes: PP_4282 or PP_s0001

53. L-histidine transport via ABC system (periplasm), EC 3.6.3.21
   ATP C10H12N5O13P3 [cytosol] + H2O [cytosol] + L-Histidine [periplasm] -> ADP C10H12N5O10P2 [cytosol] + H+ [cytosol] + L-Histidine [cytosol] + Phosphate [cytosol]
   Genes: PP_1297 and PP_1298 and PP_1299 and PP_1300

54. L-histidine reversible transport via proton symport (periplasm)
   H+ [periplasm] + L-Histidine [periplasm] <-> H+ [cytosol] + L-Histidine [cytosol]
   Genes: PP_0927 or PP_4492

55. Hypoxanthine transport in via proton symport (periplasm)
   H+ [periplasm] + Hypoxanthine [periplasm] -> H+ [cytosol] + Hypoxanthine [cytosol]
   Genes: PP_4284

56. Citrate transport via sodium symport  periplasm
   Isocitrate [periplasm] + Sodium [periplasm] -> Isocitrate [cytosol] + Sodium [cytosol]
   Genes: PP_1416 and PP_1417 and PP_1418

57. Isocitrate transport in via proton symport
   H+ [periplasm] + Isocitrate [periplasm] <-> H+ [cytosol] + Isocitrate [cytosol]
   Genes: PP_0147 or PP_2057 or PP_2703

58. L-isoleucine transport via ABC system (periplasm)
   ATP C10H12N5O13P3 [cytosol] + H2O [cytosol] + L-Isoleucine [periplasm] -> ADP C10H12N5O10P2 [cytosol] + H+ [cytosol] + L-Isoleucine [cytosol] + Phosphate [cytosol]
   Genes: (PP_1297 and PP_1298 and PP_1299 and PP_1300) or (PP_1137 and PP_1138 and PP_1139 and PP_1140 and PP_1141) or (PP_4863 and PP_4864 and PP_4865 and PP_4866 and PP_4867)

59. Lactose transport via proton aniport (periplasm)
   H+ [periplasm] + Lactose C12H22O11 [cytosol] -> H+ [cytosol] + Lactose C12H22O11 [periplasm]
   Genes: PP_2428

60. L-leucine transport via ABC system (periplasm)
   ATP C10H12N5O13P3 [cytosol] + L-Leucine [periplasm] + H2O [cytosol] -> ADP C10H12N5O10P2 [cytosol] + H+ [cytosol] + L-Leucine [cytosol] + Phosphate [cytosol]
   Genes: (PP_1297 and PP_1298 and PP_1299 and PP_1300) or (PP_1137 and PP_1138 and PP_1139 and PP_1140 and PP_1141) or (PP_4863 and PP_4864 and PP_4865 and PP_4866 and PP_4867)

61. L-lysine transport via ABC system (periplasm), EC 3.6.3.21
   ATP C10H12N5O13P3 [cytosol] + H2O [cytosol] + L-Lysine [periplasm] -> ADP C10H12N5O10P2 [cytosol] + H+ [cytosol] + L-Lysine [cytosol] + Phosphate [cytosol]
   Genes: (PP_0280 and PP_0281 and PP_0282 and PP_0283) or (PP_3593 and PP_3594 and PP_3595 and PP_3597) or (PP_4483 and PP_4484 and PP_4485 and PP_4486)

62. Malate transport via proton symport (2 H) (periplasm)
   2 H+ [periplasm] + L-Malate [periplasm] -> 2 H+ [cytosol] + L-Malate [cytosol]
   Genes: PP_1188 or PP_2056 or PP_2255

63. Cytosine transport in via proton symport  periplasm
   5-Methylcytosine [periplasm] + H+ [periplasm] -> 5-Methylcytosine [cytosol] + H+ [cytosol]
   Genes: PP_3187

64. Melibiose transport in via antiport (periplasm)
   H+ [periplasm] + Melibiose C12H22O11 [cytosol] -> H+ [cytosol] + Melibiose C12H22O11 [periplasm]
   Genes: PP_2428

65. L-methionine transport via ABC system (periplasm)
   ATP C10H12N5O13P3 [cytosol] + H2O [cytosol] + L-Methionine [periplasm] -> ADP C10H12N5O10P2 [cytosol] + H+ [cytosol] + L-Methionine [cytosol] + Phosphate [cytosol]
   Genes: (PP_0112 and PP_0113 and PP_0114) or (PP_0219 and PP_0220 and PP_0221) or (PP_1297 and PP_1298 and PP_1299 and PP_1300)

66. S-methylmethionine permease (periplasm)
   H+ [periplasm] + S-Methyl-L-methionine [periplasm] -> H+ [cytosol] + S-Methyl-L-methionine [cytosol]
   Genes: PP_0660

67. Nicotinic acid transport via proton symport  periplasm
   H+ [periplasm] + Nicotinate [periplasm] <-> H+ [cytosol] + Nicotinate [cytosol]
   Genes: PP_3940

68. Sodium transport out via proton antiport (cytoplasm to periplasm)
   H+ [periplasm] + Sodium [cytosol] <-> H+ [cytosol] + Sodium [periplasm]
   Genes: PP_1587 or PP_4974

69. Ammonia transport out via proton antiport
   H+ [periplasm] + Ammonium [cytosol] -> H+ [cytosol] + Ammonium [periplasm]
   Genes: PP_5066

70. Nickel transport out via antiport (periplasm)
   H+ [periplasm] + Potassium [periplasm] + Nickel [cytosol] -> H+ [cytosol] + Potassium [cytosol] + Nickel [periplasm]
   Genes: PP_0026

71. Nitrate transport in via proton symport (periplasm)
   H+ [periplasm] + Nitrate [periplasm] -> H+ [cytosol] + Nitrate [cytosol]
   Genes: PP_2092

72. Nitrate transport via ABC system (periplasm), EC 3.6.3.26
   ATP C10H12N5O13P3 [cytosol] + H2O [cytosol] + Nitrate [periplasm] -> ADP C10H12N5O10P2 [cytosol] + H+ [cytosol] + Nitrate [cytosol] + Phosphate [cytosol]
   Genes: (PP_0207 and PP_0208 and PP_0209) or (PP_3635 and PP_3636 and PP_3637)

73. Oxaloacetate transport via proton symport 2 H  periplasm
   2 H+ [periplasm] + Oxaloacetate [periplasm] -> 2 H+ [cytosol] + Oxaloacetate [cytosol]
   Genes: PP_1188

74. Ornithine transport via ABC system (periplasm), EC 3.6.3.21
   ATP C10H12N5O13P3 [cytosol] + H2O [cytosol] + Ornithine [periplasm] -> ADP C10H12N5O10P2 [cytosol] + H+ [cytosol] + Phosphate [cytosol] + Ornithine [cytosol]
   Genes: (PP_0280 and PP_0281 and PP_0282 and PP_0283) or (PP_4483 and PP_4484 and PP_4485 and PP_4486)

75. Orotate transport via proton symport (2 H) (periplasm)
   2 H+ [periplasm] + Orotate C5H3N2O4 [periplasm] -> 2 H+ [cytosol] + Orotate C5H3N2O4 [cytosol]
   Genes: PP_2056 or PP_2255

76. Phenylacetic acid transport via sodium symport MSF
   Sodium [periplasm] + Phenylacetic acid [periplasm] <-> Sodium [cytosol] + Phenylacetic acid [cytosol]
   Genes: PP_3272

77. Phosphatidylglycerol transport via ABC system (n-C14:0, periplasm)
   ATP C10H12N5O13P3 [cytosol] + H2O [cytosol] + Phosphatidylglycerol (ditetradecanoyl, n-C14:0) [cytosol] -> ADP C10H12N5O10P2 [cytosol] + H+ [cytosol] + Phosphate [cytosol] + Phosphatidylglycerol (ditetradecanoyl, n-C14:0) [periplasm]
   Genes: PP_4935

78. Phosphatidylglycerol transport via ABC system (n-C16:0, periplasm)
   ATP C10H12N5O13P3 [cytosol] + H2O [cytosol] + Phosphatidylglycerol (dihexadecanoyl, n-C16:0) [cytosol] -> ADP C10H12N5O10P2 [cytosol] + H+ [cytosol] + Phosphate [cytosol] + Phosphatidylglycerol (dihexadecanoyl, n-C16:0) [periplasm]
   Genes: PP_4935

79. Phosphatidylglycerol transport via ABC system (n-C16:1, periplasm)
   ATP C10H12N5O13P3 [cytosol] + H2O [cytosol] + Phosphatidylglycerol (dihexadec-9-enoyl, n-C16:1) [cytosol] -> ADP C10H12N5O10P2 [cytosol] + H+ [cytosol] + Phosphate [cytosol] + Phosphatidylglycerol (dihexadec-9-enoyl, n-C16:1) [periplasm]
   Genes: PP_4935

80. Phosphatidylglycerol transport via ABC system (n-C18:0, periplasm)
   ATP C10H12N5O13P3 [cytosol] + H2O [cytosol] + Phosphatidylglycerol (dioctadecanoyl, n-C18:0) [cytosol] -> ADP C10H12N5O10P2 [cytosol] + H+ [cytosol] + Phosphate [cytosol] + Phosphatidylglycerol (dioctadecanoyl, n-C18:0) [periplasm]
   Genes: PP_4935

81. Phosphatidylglycerol transport via ABC system (n-C18:1, periplasm)
   ATP C10H12N5O13P3 [cytosol] + H2O [cytosol] + Phosphatidylglycerol (dioctadec-11-enoyl, n-C18:1) [cytosol] -> ADP C10H12N5O10P2 [cytosol] + H+ [cytosol] + Phosphate [cytosol] + Phosphatidylglycerol (dioctadec-11-enoyl, n-C18:1) [periplasm]
   Genes: PP_4935

82. L-phenylalanine reversible transport via proton symport (periplasm)
   H+ [periplasm] + L-Phenylalanine [periplasm] <-> H+ [cytosol] + L-Phenylalanine [cytosol]
   Genes: PP_0927 or PP_4492 or PP_4495

83. Phosphate transport in via three Na+ symporter (periplasm)
   3 Sodium [periplasm] + Phosphate [periplasm] -> 3 Sodium [cytosol] + Phosphate [cytosol]
   Genes: PP_0145 Closed in the default model.

84. Pantothenate sodium symporter (periplasm)
   Sodium [periplasm] + (R)-Pantothenate [periplasm] -> Sodium [cytosol] + (R)-Pantothenate [cytosol]
   Genes: PP_4524

85. Pyrrolo quinoline quinone transport inner membrane
   Reduced pyrroloquinoline-quinone [cytosol] <-> Reduced pyrroloquinoline-quinone [periplasm]

86. Pyrrolo quinoline quinone transport inner membrane
   Pyrroloquinoline-quinone [cytosol] <-> Pyrroloquinoline-quinone [periplasm]

87. L-Prolinylglycine (Pro-Gly) transport via ABC system (periplasm)
   ATP C10H12N5O13P3 [cytosol] + H2O [cytosol] + L-Prolinylglycine [periplasm] -> ADP C10H12N5O10P2 [cytosol] + H+ [cytosol] + Phosphate [cytosol] + L-Prolinylglycine [cytosol]
   Genes: (PP_0878 and PP_0879 and PP_0880 and PP_0881 and PP_0882) or (PP_0878 and PP_0879 and PP_0880 and PP_0881 and PP_0884) or (PP_0878 and PP_0879 and PP_0880 and PP_0881 and PP_0885)

88. L-proline transport via ABC system (periplasm)
   ATP C10H12N5O13P3 [cytosol] + H2O [cytosol] + L-Proline [periplasm] -> ADP C10H12N5O10P2 [cytosol] + H+ [cytosol] + Phosphate [cytosol] + L-Proline [cytosol]
   Genes: (PP_2774 and PP_2775) or (PP_0868 and PP_0869 and PP_0870) or (PP_0868 and PP_0870 and PP_0871) or (PP_1297 and PP_1298 and PP_1299 and PP_1300)

89. L-proline reversible transport via proton symport (periplasm)
   H+ [periplasm] + L-Proline [periplasm] -> H+ [cytosol] + L-Proline [cytosol]
   Genes: PP_1059 or PP_2914 or PP_5031

90. Na+/Proline-L symporter (periplasm)
   Sodium [periplasm] + L-Proline [periplasm] -> Sodium [cytosol] + L-Proline [cytosol]
   Genes: PP_4946

91. Putrescine transport via ABC system (periplasm), EC 3.6.3.31
   ATP C10H12N5O13P3 [cytosol] + H2O [cytosol] + Putrescine [periplasm] -> ADP C10H12N5O10P2 [cytosol] + H+ [cytosol] + Phosphate [cytosol] + Putrescine [cytosol]
   Genes: (PP_0411 and PP_0412 and PP_0413 and PP_0414) or (PP_0873 and PP_5177 and PP_5178 and PP_5179) or (PP_3147 and PP_5177 and PP_5178 and PP_5179) or (PP_5177 and PP_5178 and PP_5179 and PP_5180) or (PP_5177 and PP_5178 and PP_5179 and PP_5181) or (PP_5177 and PP_5178 and PP_5179 and PP_5341)

92. Putrescine transport in via proton symport
   H+ [periplasm] + Putrescine [periplasm] -> H+ [cytosol] + Putrescine [cytosol]
   Genes: PP_1229 or PP_2586 or PP_2802

93. Quinateproton symport transport
   H+ [periplasm] + Quinate [periplasm] <-> H+ [cytosol] + Quinate [cytosol]
   Genes: PP_2553

94. L-serine reversible transport via proton symport (periplasm)
   H+ [periplasm] + L-Serine [periplasm] <-> H+ [cytosol] + L-Serine [cytosol]
   Genes: PP_3589

95. L-serine via sodium symport (periplasm)
   Sodium [periplasm] + L-Serine [periplasm] -> Sodium [cytosol] + L-Serine [cytosol]
   Genes: PP_2443

96. Shikimate transport in via proton symport (periplasm)
   H+ [periplasm] + Shikimate [periplasm] -> H+ [cytosol] + Shikimate [cytosol]
   Genes: PP_2553

97. Sulfate transport via sodium symport
   Sodium [periplasm] + Sulfate [periplasm] -> Sodium [cytosol] + Sulfate [cytosol]
   Genes: PP_3931

98. Spermidine transport via ABC system (periplasm), EC 3.6.3.31
   ATP C10H12N5O13P3 [cytosol] + H2O [cytosol] + Spermidine [periplasm] -> ADP C10H12N5O10P2 [cytosol] + H+ [cytosol] + Phosphate [cytosol] + Spermidine [cytosol]
   Genes: PP_0411 and PP_0412 and PP_0413 and PP_0414

99. Succinate transport via proton symport (2 H) (periplasm)
   2 H+ [periplasm] + Succinate [periplasm] -> 2 H+ [cytosol] + Succinate [cytosol]
   Genes: PP_1188 or PP_2056 or PP_2255

100. L-threonine transport via ABC system (periplasm)
   ATP C10H12N5O13P3 [cytosol] + H2O [cytosol] + L-Threonine [periplasm] -> ADP C10H12N5O10P2 [cytosol] + H+ [cytosol] + Phosphate [cytosol] + L-Threonine [cytosol]
   Genes: PP_1137 and PP_1138 and PP_1139 and PP_1140 and PP_1141

101. L-threonine  via sodium symport (periplasm)
   Sodium [periplasm] + L-Threonine [periplasm] -> Sodium [cytosol] + L-Threonine [cytosol]
   Genes: PP_2443

102. Thymine transport out via proton antiport  periplasm
   H+ [periplasm] + Thymine C5H6N2O2 [periplasm] -> H+ [cytosol] + Thymine C5H6N2O2 [cytosol]
   Genes: PP_4035

103. L-tryptophan reversible transport via proton symport (periplasm)
   H+ [periplasm] + L-Tryptophan [periplasm] <-> H+ [cytosol] + L-Tryptophan [cytosol]
   Genes: PP_0927 or PP_4492

104. L-tyrosine reversible transport via proton symport (periplasm)
   H+ [periplasm] + L-Tyrosine [periplasm] <-> H+ [cytosol] + L-Tyrosine [cytosol]
   Genes: PP_0927 or PP_4492 or PP_4495

105. UHBZ1t LPAREN pp RPAREN
   4-Hydroxybenzoate [periplasm] + H+ [periplasm] <-> 4-Hydroxybenzoate [cytosol] + H+ [cytosol]
   Genes: PP_1376

106. Uracil transport in via proton symport (periplasm)
   H+ [periplasm] + Uracil [periplasm] -> H+ [cytosol] + Uracil [cytosol]
   Genes: PP_0745 or PP_3992 or PP_4290 or PP_4643

107. L-valine transport via ABC system (periplasm)
   ATP C10H12N5O13P3 [cytosol] + H2O [cytosol] + L-Valine [periplasm] -> ADP C10H12N5O10P2 [cytosol] + H+ [cytosol] + Phosphate [cytosol] + L-Valine [cytosol]
   Genes: (PP_1297 and PP_1298 and PP_1299 and PP_1300) or (PP_1137 and PP_1138 and PP_1139 and PP_1140 and PP_1141) or (PP_4863 and PP_4864 and PP_4865 and PP_4866 and PP_4867)

108. Vanillateproton symport transport
   H+ [periplasm] + Vanillate [periplasm] <-> H+ [cytosol] + Vanillate [cytosol]
   Genes: PP_3740

109. Vanillinproton symport transport
   H+ [periplasm] + Vanillin [periplasm] <-> H+ [cytosol] + Vanillin [cytosol]
   Genes: PP_3740

110. Xanthine transport in via proton symport (periplasm)
   H+ [periplasm] + Xanthine [periplasm] -> H+ [cytosol] + Xanthine [cytosol]
   Genes: PP_0745 or PP_3992 or PP_4290 or PP_4643

111. Zinc transport out via antiport (periplasm)
   H+ [periplasm] + Potassium [periplasm] + Zinc [cytosol] -> H+ [cytosol] + Potassium [cytosol] + Zinc [periplasm]
   Genes: PP_0026

112. 6 Hydroxy Nicotinic acid transport via proton symport  periplasm
   6-Hydroxynicotinate [periplasm] + H+ [periplasm] <-> 6-Hydroxynicotinate [cytosol] + H+ [cytosol]
   Genes: PP_3940

113. 4-aminobutyrate transport in via proton symport (periplasm)
   4-Aminobutanoate [periplasm] + H+ [periplasm] -> 4-Aminobutanoate [cytosol] + H+ [cytosol]
   Genes: PP_2543 or PP_2911 or PP_4106 or PP_4756

114. Acetoacetate transport via proton symport  (periplasm)
   Acetoacetate [periplasm] + H+ [periplasm] <-> Acetoacetate [cytosol] + H+ [cytosol]
   Genes: PP_3124

115. Na+/Acetate symport (periplasm)
   Acetate [periplasm] + Sodium [periplasm] -> Acetate [cytosol] + Sodium [cytosol]
   Genes: PP_1743

116. Acetate transport in via proton symport
   Acetate [periplasm] + 2 H+ [periplasm] -> Acetate [cytosol] + 2 H+ [cytosol]
   Genes: PP_1188

117. Adenine transport via proton symport (reversible) (periplasm)
   Adenine [periplasm] + H+ [periplasm] <-> Adenine [cytosol] + H+ [cytosol]
   Genes: PP_4653

118. 2-oxoglutarate reversible transport via symport (periplasm)
   2-Oxoglutarate [periplasm] + H+ [periplasm] <-> 2-Oxoglutarate [cytosol] + H+ [cytosol]
   Genes: PP_1400

119. D-alanyl-D-alanine (DalaDala) transport via ABC system (periplasm)
   D-Alanyl-D-alanine [periplasm] + ATP C10H12N5O13P3 [cytosol] + H2O [cytosol] -> ADP C10H12N5O10P2 [cytosol] + D-Alanyl-D-alanine [cytosol] + H+ [cytosol] + Phosphate [cytosol]
   Genes: (PP_0878 and PP_0879 and PP_0880 and PP_0881 and PP_0882) or (PP_0878 and PP_0879 and PP_0880 and PP_0881 and PP_0884) or (PP_0878 and PP_0879 and PP_0880 and PP_0881 and PP_0885)

120. L-alanine transport via ABC system (periplasm)
   L-Alanine [periplasm] + ATP C10H12N5O13P3 [cytosol] + H2O [cytosol] -> ADP C10H12N5O10P2 [cytosol] + L-Alanine [cytosol] + H+ [cytosol] + Phosphate [cytosol]
   Genes: PP_1137 and PP_1138 and PP_1139 and PP_1140 and PP_1141

121. L-alanine transport in via proton symport (periplasm)
   L-Alanine [periplasm] + H+ [periplasm] -> L-Alanine [cytosol] + H+ [cytosol]
   Genes: PP_4840

122. L-alanine transport in via sodium symport (periplasm)
   L-Alanine [periplasm] + Sodium [periplasm] -> L-Alanine [cytosol] + Sodium [cytosol]
   Genes: PP_0496

123. L-aspartate transport via ABC system (periplasm), EC 3.6.3.21
   L-Aspartate [periplasm] + ATP C10H12N5O13P3 [cytosol] + H2O [cytosol] -> ADP C10H12N5O10P2 [cytosol] + L-Aspartate [cytosol] + H+ [cytosol] + Phosphate [cytosol]
   Genes: (PP_1068 and PP_1069 and PP_1070 and PP_1071) or (PP_1297 and PP_1298 and PP_1299 and PP_1300)

124. Beta-alanine transport in via proton symport (periplasm)
   Beta-Alanine [periplasm] + H+ [periplasm] -> Beta-Alanine [cytosol] + H+ [cytosol]
   Genes: PP_0284 or PP_4840

125. Transport of (r)-3-hydroxybutanoate [extraorganism-cytosol](passive)
   (R)-3-Hydroxybutanoate [periplasm] + H+ [periplasm] -> (R)-3-Hydroxybutanoate [cytosol] + H+ [cytosol]
   Genes: PP_3074

126. Choline  sodium cotransport
   Choline C5H14NO [periplasm] + Sodium [periplasm] -> Choline C5H14NO [cytosol] + Sodium [cytosol]
   Genes: PP_0229 or PP_3957 or PP_5061 or PP_5374

127. Citrate transport via sodium symport  periplasm
   Citrate [periplasm] + Sodium [periplasm] -> Citrate [cytosol] + Sodium [cytosol]
   Genes: PP_1416 and PP_1417 and PP_1418

128. Citrate proton symport periplasm
   Citrate [periplasm] + H+ [periplasm] <-> Citrate [cytosol] + H+ [cytosol]
   Genes: PP_0147 or PP_2057 or PP_2703

129. CO2 transporter via diffusion (periplasm)
   CO2 [periplasm] <-> CO2 [cytosol]
   Genes: PP_s0001

130. Cobalt transport out via proton antiporter (periplasm)
   Co2+ [cytosol] + H+ [periplasm] + Potassium [periplasm] -> Co2+ [periplasm] + H+ [cytosol] + Potassium [cytosol]
   Genes: PP_0026

131. D-alanine transport via ABC peptide transporter
   D-Alanine [periplasm] + ATP C10H12N5O13P3 [cytosol] + H2O [cytosol] -> ADP C10H12N5O10P2 [cytosol] + D-Alanine [cytosol] + H+ [cytosol] + Phosphate [cytosol]
   Genes: PP_4863 and PP_4864 and PP_4865 and PP_4866 and PP_4867

132. D-alanine transport in via proton symport (periplasm)
   D-Alanine [periplasm] + H+ [periplasm] -> D-Alanine [cytosol] + H+ [cytosol]
   Genes: PP_4840

133. D-serine transport in via proton symport (periplasm)
   H+ [periplasm] + D-Serine [periplasm] -> H+ [cytosol] + D-Serine [cytosol]
   Genes: PP_4840

134. 3OXOADPt LPAREN pp RPAREN
   3-Oxoadipate [periplasm] + H+ [periplasm] <-> 3-Oxoadipate [cytosol] + H+ [cytosol]
   Genes: PP_1378

135. 3,4DHBZ1t LPAREN pp RPAREN
   3,4-Dihydroxybenzoate [periplasm] + H+ [periplasm] <-> 3,4-Dihydroxybenzoate [cytosol] + H+ [cytosol]
   Genes: PP_1376

Subsystem: Transport, Inner Membrane